blankName (saracardoso/Metabolic_Models): Transport reactions (part 18 of 23)
Organism: Homo sapiens
4034 reactions and 586 genes.

3058. Transport of PheTrpLeu, Extracellular
   H+ [extracellular] + Phenylalanyl-Tryptophanyl-Leucine [extracellular] → H+ [cytosol] + Phenylalanyl-Tryptophanyl-Leucine [cytosol]
   Genes: SLC15A1 or SLC15A2 Closed in the default model.

3059. Transport of Phetyr, Extracellular
   H+ [extracellular] + Phenylalanyl-Tyrosine [extracellular] → H+ [cytosol] + Phenylalanyl-Tyrosine [cytosol]
   Genes: SLC15A1 or SLC15A2 Closed in the default model.

3060. Transport of PhetyrGln, Extracellular
   H+ [extracellular] + Phenylalanyl-Tyrosinyl-Glutamine [extracellular] → H+ [cytosol] + Phenylalanyl-Tyrosinyl-Glutamine [cytosol]
   Genes: SLC15A1 or SLC15A2 Closed in the default model.

3061. Transport of PhetyrLys, Extracellular
   H+ [extracellular] + Phenylalanyl-Tyrosinyl-Lysine [extracellular] → H+ [cytosol] + Phenylalanyl-Tyrosinyl-Lysine [cytosol]
   Genes: SLC15A1 or SLC15A2 Closed in the default model.

3062. Transport of ProArgAsp, Extracellular
   H+ [extracellular] + Prolyl-Arginyl-Aspartate [extracellular] → H+ [cytosol] + Prolyl-Arginyl-Aspartate [cytosol]
   Genes: SLC15A1 or SLC15A2 Closed in the default model.

3063. Transport of ProArgCys, Extracellular
   H+ [extracellular] + Prolyl-Arginyl-Cysteine [extracellular] → H+ [cytosol] + Prolyl-Arginyl-Cysteine [cytosol]
   Genes: SLC15A1 or SLC15A2 Closed in the default model.

3064. Transport of ProAsnCys, Extracellular
   H+ [extracellular] + Prolyl-Asparaginyl-Cysteine [extracellular] → H+ [cytosol] + Prolyl-Asparaginyl-Cysteine [cytosol]
   Genes: SLC15A1 or SLC15A2 Closed in the default model.

3065. Transport of ProCys, Extracellular
   H+ [extracellular] + Prolyl-Cysteine [extracellular] → H+ [cytosol] + Prolyl-Cysteine [cytosol]
   Genes: SLC15A1 or SLC15A2 Closed in the default model.

3066. Transport of ProGlnPro, Extracellular
   H+ [extracellular] + Prolyl-Glutaminyl-Proline [extracellular] → H+ [cytosol] + Prolyl-Glutaminyl-Proline [cytosol]
   Genes: SLC15A1 or SLC15A2 Closed in the default model.

3067. Transport of ProGluLys, Extracellular
   H+ [extracellular] + Prolyl-Glutamatsyl-Lysine [extracellular] → H+ [cytosol] + Prolyl-Glutamatsyl-Lysine [cytosol]
   Genes: SLC15A1 or SLC15A2 Closed in the default model.

3068. Transport of ProHis, Extracellular
   H+ [extracellular] + Prolyl-Histidine [extracellular] → H+ [cytosol] + Prolyl-Histidine [cytosol]
   Genes: SLC15A1 or SLC15A2 Closed in the default model.

3069. Transport of ProHistyr, Extracellular
   H+ [extracellular] + Prolyl-Histidyl-Tyrosine [extracellular] → H+ [cytosol] + Prolyl-Histidyl-Tyrosine [cytosol]
   Genes: SLC15A1 or SLC15A2 Closed in the default model.

3070. Transport of ProLeuArg, Extracellular
   H+ [extracellular] + Prolyl-Leucyl-Arginine [extracellular] → H+ [cytosol] + Prolyl-Leucyl-Arginine [cytosol]
   Genes: SLC15A1 or SLC15A2 Closed in the default model.

3071. Transport of ProLysPro, Extracellular
   H+ [extracellular] + Prolyl-Lysyl-Proline [extracellular] → H+ [cytosol] + Prolyl-Lysyl-Proline [cytosol]
   Genes: SLC15A1 or SLC15A2 Closed in the default model.

3072. Transport of ProPhe, Extracellular
   H+ [extracellular] + Prolyl-Phenylalanine [extracellular] → H+ [cytosol] + Prolyl-Phenylalanine [cytosol]
   Genes: SLC15A1 or SLC15A2 Closed in the default model.

3073. Transport of ProProArg, Extracellular
   H+ [extracellular] + Prolyl-Prolyl-Arginine [extracellular] → H+ [cytosol] + Prolyl-Prolyl-Arginine [cytosol]
   Genes: SLC15A1 or SLC15A2 Closed in the default model.

3074. Transport of ProProPro, Extracellular
   H+ [extracellular] + Prolyl-Prolyl-Proline [extracellular] → H+ [cytosol] + Prolyl-Prolyl-Proline [cytosol]
   Genes: SLC15A1 or SLC15A2 Closed in the default model.

3075. Transport of ProTrpLys, Extracellular
   H+ [extracellular] + Prolyl-Tryptophanyl-Lysine [extracellular] → H+ [cytosol] + Prolyl-Tryptophanyl-Lysine [cytosol]
   Genes: SLC15A1 or SLC15A2 Closed in the default model.

3076. Transport of ProTrpThr, Extracellular
   H+ [extracellular] + Prolyl-Tryptophanyl-Threonine [extracellular] → H+ [cytosol] + Prolyl-Tryptophanyl-Threonine [cytosol]
   Genes: SLC15A1 or SLC15A2 Closed in the default model.

3077. Transport of ProValGln, Extracellular
   H+ [extracellular] + Prolyl-Valyl-Glutamine [extracellular] → H+ [cytosol] + Prolyl-Valyl-Glutamine [cytosol]
   Genes: SLC15A1 or SLC15A2 Closed in the default model.

3078. Transport of SerArgAla, Extracellular
   H+ [extracellular] + Seryl-Arginyl-Alanine [extracellular] → H+ [cytosol] + Seryl-Arginyl-Alanine [cytosol]
   Genes: SLC15A1 or SLC15A2 Closed in the default model.

3079. Transport of SerArgTrp, Extracellular
   H+ [extracellular] + Seryl-Arginyl-Tryptophan [extracellular] → H+ [cytosol] + Seryl-Arginyl-Tryptophan [cytosol]
   Genes: SLC15A1 or SLC15A2 Closed in the default model.

3080. Transport of SerCysArg, Extracellular
   H+ [extracellular] + Seryl-Cysteinyl-Arginine [extracellular] → H+ [cytosol] + Seryl-Cysteinyl-Arginine [cytosol]
   Genes: SLC15A1 or SLC15A2 Closed in the default model.

3081. Transport of SerGlyGlu, Extracellular
   H+ [extracellular] + Seryl-Glycyl-Glutamate [extracellular] → H+ [cytosol] + Seryl-Glycyl-Glutamate [cytosol]
   Genes: SLC15A1 or SLC15A2 Closed in the default model.

3082. Transport of SerLysHis, Extracellular
   H+ [extracellular] + Seryl-Lysyl-Histidine [extracellular] → H+ [cytosol] + Seryl-Lysyl-Histidine [cytosol]
   Genes: SLC15A1 or SLC15A2 Closed in the default model.

3083. Transport of SerPheLys, Extracellular
   H+ [extracellular] + Seryl-Phenylalanyl-Lysine [extracellular] → H+ [cytosol] + Seryl-Phenylalanyl-Lysine [cytosol]
   Genes: SLC15A1 or SLC15A2 Closed in the default model.

3084. Transport of SerTrpHis, Extracellular
   H+ [extracellular] + Seryl-Tryptophanyl-Histidine [extracellular] → H+ [cytosol] + Seryl-Tryptophanyl-Histidine [cytosol]
   Genes: SLC15A1 or SLC15A2 Closed in the default model.

3085. Transport of ThrArgtyr, Extracellular
   H+ [extracellular] + Threonyl-Arginyl-Tyrosine [extracellular] → H+ [cytosol] + Threonyl-Arginyl-Tyrosine [cytosol]
   Genes: SLC15A1 or SLC15A2 Closed in the default model.

3086. Transport of ThrAsntyr, Extracellular
   H+ [extracellular] + Threonyl-Asparaginyl-Tyrosine [extracellular] → H+ [cytosol] + Threonyl-Asparaginyl-Tyrosine [cytosol]
   Genes: SLC15A1 or SLC15A2 Closed in the default model.

3087. Transport of ThrGlnGlu, Extracellular
   H+ [extracellular] + Threonyl-Glutaminyl-Glutamate [extracellular] → H+ [cytosol] + Threonyl-Glutaminyl-Glutamate [cytosol]
   Genes: SLC15A1 or SLC15A2 Closed in the default model.

3088. Transport of ThrGlntyr, Extracellular
   H+ [extracellular] + Threonyl-Glutaminyl-Tyrosine [extracellular] → H+ [cytosol] + Threonyl-Glutaminyl-Tyrosine [cytosol]
   Genes: SLC15A1 or SLC15A2 Closed in the default model.

3089. Transport of ThrHisHis, Extracellular
   H+ [extracellular] + Threonyl-Histidinyl-Histidine [extracellular] → H+ [cytosol] + Threonyl-Histidinyl-Histidine [cytosol]
   Genes: SLC15A1 or SLC15A2 Closed in the default model.

3090. Transport of ThrIleArg, Extracellular
   H+ [extracellular] + Threonyl-Isoleucyl-Arginine [extracellular] → H+ [cytosol] + Threonyl-Isoleucyl-Arginine [cytosol]
   Genes: SLC15A1 or SLC15A2 Closed in the default model.

3091. Transport of ThrMetArg, Extracellular
   H+ [extracellular] + Threonyl-Methionyl-Arginine [extracellular] → H+ [cytosol] + Threonyl-Methionyl-Arginine [cytosol]
   Genes: SLC15A1 or SLC15A2 Closed in the default model.

3092. Transport of ThrPheArg, Extracellular
   H+ [extracellular] + Threonyl-Phenylalanyl-Arginine [extracellular] → H+ [cytosol] + Threonyl-Phenylalanyl-Arginine [cytosol]
   Genes: SLC15A1 or SLC15A2 Closed in the default model.

3093. Transport of ThrSerArg, Extracellular
   H+ [extracellular] + Threonyl-Seryl-Arginine [extracellular] → H+ [cytosol] + Threonyl-Seryl-Arginine [cytosol]
   Genes: SLC15A1 or SLC15A2 Closed in the default model.

3094. Transport of ThrThrArg, Extracellular
   H+ [extracellular] + Threonyl-Threonyl-Arginine [extracellular] → H+ [cytosol] + Threonyl-Threonyl-Arginine [cytosol]
   Genes: SLC15A1 or SLC15A2 Closed in the default model.

3095. Transport of ThrtyrMet, Extracellular
   H+ [extracellular] + Threonyl-Tyrosyl-Methionine [extracellular] → H+ [cytosol] + Threonyl-Tyrosyl-Methionine [cytosol]
   Genes: SLC15A1 or SLC15A2 Closed in the default model.

3096. Transport of TrpAlaPro, Extracellular
   H+ [extracellular] + Tryptophanyl-Alanyl-Proline [extracellular] → H+ [cytosol] + Tryptophanyl-Alanyl-Proline [cytosol]
   Genes: SLC15A1 or SLC15A2 Closed in the default model.

3097. Transport of TrpArgAla, Extracellular
   H+ [extracellular] + Tryptophanyl-Arginyl-Alanine [extracellular] → H+ [cytosol] + Tryptophanyl-Arginyl-Alanine [cytosol]
   Genes: SLC15A1 or SLC15A2 Closed in the default model.

3098. Transport of TrpAspAsp, Extracellular
   H+ [extracellular] + Tryptophanyl-Aspartyl-Aspartate [extracellular] → H+ [cytosol] + Tryptophanyl-Aspartyl-Aspartate [cytosol]
   Genes: SLC15A1 or SLC15A2 Closed in the default model.

3099. Transport of TrpGlnGln, Extracellular
   H+ [extracellular] + Tryptophanyl-Glutaminyl-Glutamine [extracellular] → H+ [cytosol] + Tryptophanyl-Glutaminyl-Glutamine [cytosol]
   Genes: SLC15A1 or SLC15A2 Closed in the default model.

3100. Transport of TrpGluGly, Extracellular
   H+ [extracellular] + Tryptophanyl-Glutamyl-Glycine [extracellular] → H+ [cytosol] + Tryptophanyl-Glutamyl-Glycine [cytosol]
   Genes: SLC15A1 or SLC15A2 Closed in the default model.

3101. Transport of TrpGluLeu, Extracellular
   H+ [extracellular] + Tryptophanyl-Glutamyl-Leucine [extracellular] → H+ [cytosol] + Tryptophanyl-Glutamyl-Leucine [cytosol]
   Genes: SLC15A1 or SLC15A2 Closed in the default model.

3102. Transport of TrpGluPro, Extracellular
   H+ [extracellular] + Tryptophanyl-Glutamyl-Proline [extracellular] → H+ [cytosol] + Tryptophanyl-Glutamyl-Proline [cytosol]
   Genes: SLC15A1 or SLC15A2 Closed in the default model.

3103. Transport of TrpGlutyr, Extracellular
   H+ [extracellular] + Tryptophanyl-Glutamyl-Tyrosine [extracellular] → H+ [cytosol] + Tryptophanyl-Glutamyl-Tyrosine [cytosol]
   Genes: SLC15A1 or SLC15A2 Closed in the default model.

3104. Transport of TrpGlyLeu, Extracellular
   H+ [extracellular] + Tryptophanyl-Glycyl-Leucine [extracellular] → H+ [cytosol] + Tryptophanyl-Glycyl-Leucine [cytosol]
   Genes: SLC15A1 or SLC15A2 Closed in the default model.

3105. Transport of TrpGlyPhe, Extracellular
   H+ [extracellular] + Tryptophanyl-Glycyl-Phenylalanine [extracellular] → H+ [cytosol] + Tryptophanyl-Glycyl-Phenylalanine [cytosol]
   Genes: SLC15A1 or SLC15A2 Closed in the default model.

3106. Transport of TrpGlyVal, Extracellular
   H+ [extracellular] + Tryptophanyl-Glycyl-Valine [extracellular] → H+ [cytosol] + Tryptophanyl-Glycyl-Valine [cytosol]
   Genes: SLC15A1 or SLC15A2 Closed in the default model.

3107. Transport of TrpHisMet, Extracellular
   H+ [extracellular] + Tryptophanyl-Histidyl-Methionine [extracellular] → H+ [cytosol] + Tryptophanyl-Histidyl-Methionine [cytosol]
   Genes: SLC15A1 or SLC15A2 Closed in the default model.

3108. Transport of TrpIleLys, Extracellular
   H+ [extracellular] + Tryptophanyl-Isoleucyl-Lysine [extracellular] → H+ [cytosol] + Tryptophanyl-Isoleucyl-Lysine [cytosol]
   Genes: SLC15A1 or SLC15A2 Closed in the default model.

3109. Transport of TrpIleTrp, Extracellular
   H+ [extracellular] + Tryptophanyl-Isoleucyl-Tryptophan [extracellular] → H+ [cytosol] + Tryptophanyl-Isoleucyl-Tryptophan [cytosol]
   Genes: SLC15A1 or SLC15A2 Closed in the default model.

3110. Transport of TrpLeuVal, Extracellular
   H+ [extracellular] + Tryptophanyl-Leucyl-Valine [extracellular] → H+ [cytosol] + Tryptophanyl-Leucyl-Valine [cytosol]
   Genes: SLC15A1 or SLC15A2 Closed in the default model.

3111. Transport of TrpLys, Extracellular
   H+ [extracellular] + Tryptophanyl-Lysine [extracellular] → H+ [cytosol] + Tryptophanyl-Lysine [cytosol]
   Genes: SLC15A1 or SLC15A2 Closed in the default model.

3112. Transport of TrpMetArg, Extracellular
   H+ [extracellular] + Tryptophanyl-Methionyl-Arginine [extracellular] → H+ [cytosol] + Tryptophanyl-Methionyl-Arginine [cytosol]
   Genes: SLC15A1 or SLC15A2 Closed in the default model.

3113. Transport of TrpMetVal, Extracellular
   H+ [extracellular] + Tryptophanyl-Methionyl-Valine [extracellular] → H+ [cytosol] + Tryptophanyl-Methionyl-Valine [cytosol]
   Genes: SLC15A1 or SLC15A2 Closed in the default model.

3114. Transport of TrpPhe, Extracellular
   H+ [extracellular] + Tryptophanyl-Phenylalanine [extracellular] → H+ [cytosol] + Tryptophanyl-Phenylalanine [cytosol]
   Genes: SLC15A1 or SLC15A2 Closed in the default model.

3115. Transport of TrpProGly, Extracellular
   H+ [extracellular] + Tryptophanyl-Prolyl-Glycine [extracellular] → H+ [cytosol] + Tryptophanyl-Prolyl-Glycine [cytosol]
   Genes: SLC15A1 or SLC15A2 Closed in the default model.

3116. Transport of TrpProLeu, Extracellular
   H+ [extracellular] + Tryptophanyl-Prolyl-Leucine [extracellular] → H+ [cytosol] + Tryptophanyl-Prolyl-Leucine [cytosol]
   Genes: SLC15A1 or SLC15A2 Closed in the default model.

3117. Transport of TrpProVal, Extracellular
   H+ [extracellular] + Tryptophanyl-Prolyl-Valine [extracellular] → H+ [cytosol] + Tryptophanyl-Prolyl-Valine [cytosol]
   Genes: SLC15A1 or SLC15A2 Closed in the default model.

3118. Transport of TrpSertyr, Extracellular
   H+ [extracellular] + Tryptophanyl-Seryl-Tyrosine [extracellular] → H+ [cytosol] + Tryptophanyl-Seryl-Tyrosine [cytosol]
   Genes: SLC15A1 or SLC15A2 Closed in the default model.

3119. Transport of TrpThrGlu, Extracellular
   H+ [extracellular] + Tryptophanyl-Threonyl-Glutamate [extracellular] → H+ [cytosol] + Tryptophanyl-Threonyl-Glutamate [cytosol]
   Genes: SLC15A1 or SLC15A2 Closed in the default model.

3120. Transport of TrpThrIle, Extracellular
   H+ [extracellular] + Tryptophanyl-Threonyl-Isoleucine [extracellular] → H+ [cytosol] + Tryptophanyl-Threonyl-Isoleucine [cytosol]
   Genes: SLC15A1 or SLC15A2 Closed in the default model.

3121. Transport of TrpThrtyr, Extracellular
   H+ [extracellular] + Tryptophanyl-Threonyl-Tyrosine [extracellular] → H+ [cytosol] + Tryptophanyl-Threonyl-Tyrosine [cytosol]
   Genes: SLC15A1 or SLC15A2 Closed in the default model.

3122. Transport of TrptyrGln, Extracellular
   H+ [extracellular] + Tryptophanyl-Tyrosyl-Glutamine [extracellular] → H+ [cytosol] + Tryptophanyl-Tyrosyl-Glutamine [cytosol]
   Genes: SLC15A1 or SLC15A2 Closed in the default model.

3123. Transport of Trptyrtyr, Extracellular
   H+ [extracellular] + Tryptophanyl-Tyrosyl-Tyrosine [extracellular] → H+ [cytosol] + Tryptophanyl-Tyrosyl-Tyrosine [cytosol]
   Genes: SLC15A1 or SLC15A2 Closed in the default model.

3124. Transport of TrpValAsp, Extracellular
   H+ [extracellular] + Tryptophanyl-Valyl-Aspartate [extracellular] → H+ [cytosol] + Tryptophanyl-Valyl-Aspartate [cytosol]
   Genes: SLC15A1 or SLC15A2 Closed in the default model.

3125. Transport of TyrAla, Extracellular
   H+ [extracellular] + Tyrosyl-Alanine [extracellular] → H+ [cytosol] + Tyrosyl-Alanine [cytosol]
   Genes: SLC15A1 or SLC15A2 Closed in the default model.

3126. Transport of TyrAlaPhe, Extracellular
   H+ [extracellular] + Tyrosyl-Alaninyl-Phenylalanine [extracellular] → H+ [cytosol] + Tyrosyl-Alaninyl-Phenylalanine [cytosol]
   Genes: SLC15A1 or SLC15A2 Closed in the default model.

3127. Transport of TyrArgGlu, Extracellular
   H+ [extracellular] + Tyrosyl-Arginyl-Glutamate [extracellular] → H+ [cytosol] + Tyrosyl-Arginyl-Glutamate [cytosol]
   Genes: SLC15A1 or SLC15A2 Closed in the default model.

3128. Transport of TyrArgSer, Extracellular
   H+ [extracellular] + Tyrosyl-Arginyl-Serine [extracellular] → H+ [cytosol] + Tyrosyl-Arginyl-Serine [cytosol]
   Genes: SLC15A1 or SLC15A2 Closed in the default model.

3129. Transport of TyrAspArg, Extracellular
   H+ [extracellular] + Tyrosyl-Aspartyl-Arginine [extracellular] → H+ [cytosol] + Tyrosyl-Aspartyl-Arginine [cytosol]
   Genes: SLC15A1 or SLC15A2 Closed in the default model.

3130. Transport of TyrCysGly, Extracellular
   H+ [extracellular] + Tyrosyl-Cysteinyl-Glycine [extracellular] → H+ [cytosol] + Tyrosyl-Cysteinyl-Glycine [cytosol]
   Genes: SLC15A1 or SLC15A2 Closed in the default model.

3131. Transport of TyrCysThr, Extracellular
   H+ [extracellular] + Tyrosyl-Cysteinyl-Threonine [extracellular] → H+ [cytosol] + Tyrosyl-Cysteinyl-Threonine [cytosol]
   Genes: SLC15A1 or SLC15A2 Closed in the default model.

3132. Transport of TyrGlu, Extracellular
   H+ [extracellular] + Tyrosyl-Glutamate [extracellular] → H+ [cytosol] + Tyrosyl-Glutamate [cytosol]
   Genes: SLC15A1 or SLC15A2 Closed in the default model.

3133. Transport of TyrLeuArg, Extracellular
   H+ [extracellular] + Tyrosyl-Leucyl-Arginine [extracellular] → H+ [cytosol] + Tyrosyl-Leucyl-Arginine [cytosol]
   Genes: SLC15A1 or SLC15A2 Closed in the default model.

3134. Transport of TyrPhetyr, Extracellular
   H+ [extracellular] + Tyrosyl-Phenylalanyl-Tyrosine [extracellular] → H+ [cytosol] + Tyrosyl-Phenylalanyl-Tyrosine [cytosol]
   Genes: SLC15A1 or SLC15A2 Closed in the default model.

3135. Transport of TyrThr, Extracellular
   H+ [extracellular] + Tyrosyl-Threonine [extracellular] → H+ [cytosol] + Tyrosyl-Threonine [cytosol]
   Genes: SLC15A1 or SLC15A2 Closed in the default model.

3136. Transport of TyrTrpPhe, Extracellular
   H+ [extracellular] + Tyrosyl-Tryptophanyl-Phenylalanine [extracellular] → H+ [cytosol] + Tyrosyl-Tryptophanyl-Phenylalanine [cytosol]
   Genes: SLC15A1 or SLC15A2 Closed in the default model.

3137. Transport of Tyrtyr, Extracellular
   H+ [extracellular] + Tyrosyl-Tyrosine [extracellular] → H+ [cytosol] + Tyrosyl-Tyrosine [cytosol]
   Genes: SLC15A1 or SLC15A2 Closed in the default model.

3138. Transport of TyrValMet, Extracellular
   H+ [extracellular] + Tyrosyl-Valyl-Methionine [extracellular] → H+ [cytosol] + Tyrosyl-Valyl-Methionine [cytosol]
   Genes: SLC15A1 or SLC15A2 Closed in the default model.

3139. Transport of ValArgGly, Extracellular
   H+ [extracellular] + Valyl-Arginyl-Glycine [extracellular] → H+ [cytosol] + Valyl-Arginyl-Glycine [cytosol]
   Genes: SLC15A1 or SLC15A2 Closed in the default model.

3140. Transport of ValHisAsn, Extracellular
   H+ [extracellular] + Valyl-Histidyl-Asparagine [extracellular] → H+ [cytosol] + Valyl-Histidyl-Asparagine [cytosol]
   Genes: SLC15A1 or SLC15A2 Closed in the default model.

3141. Transport of ValLeuPhe, Extracellular
   H+ [extracellular] + Valyl-Leucyl-Phenylalanine [extracellular] → H+ [cytosol] + Valyl-Leucyl-Phenylalanine [cytosol]
   Genes: SLC15A1 or SLC15A2 Closed in the default model.

3142. Transport of ValLystyr, Extracellular
   H+ [extracellular] + Valyl-Lysyl-Tyrosine [extracellular] → H+ [cytosol] + Valyl-Lysyl-Tyrosine [cytosol]
   Genes: SLC15A1 or SLC15A2 Closed in the default model.

3143. Transport of ValPheArg, Extracellular
   H+ [extracellular] + Valyl-Phenylalanyl-Arginine [extracellular] → H+ [cytosol] + Valyl-Phenylalanyl-Arginine [cytosol]
   Genes: SLC15A1 or SLC15A2 Closed in the default model.

3144. Transport of ValProTrp, Extracellular
   H+ [extracellular] + Valyl-Prolyl-Tryptophan [extracellular] → H+ [cytosol] + Valyl-Prolyl-Tryptophan [cytosol]
   Genes: SLC15A1 or SLC15A2 Closed in the default model.

3145. Transport of ValSerArg, Extracellular
   H+ [extracellular] + Valyl-Seryl-Arginine [extracellular] → H+ [cytosol] + Valyl-Seryl-Arginine [cytosol]
   Genes: SLC15A1 or SLC15A2 Closed in the default model.

3146. Transport of ValTrpPhe, Extracellular
   H+ [extracellular] + Valyl-Tryptophanyl-Phenylalanine [extracellular] → H+ [cytosol] + Valyl-Tryptophanyl-Phenylalanine [cytosol]
   Genes: SLC15A1 or SLC15A2 Closed in the default model.

3147. Transport of ValTrpVal, Extracellular
   H+ [extracellular] + Valyl-Tryptophanyl-Valine [extracellular] → H+ [cytosol] + Valyl-Tryptophanyl-Valine [cytosol]
   Genes: SLC15A1 or SLC15A2 Closed in the default model.

3148. Transport of ValVal, Extracellular
   H+ [extracellular] + Valyl-Valine [extracellular] → H+ [cytosol] + Valyl-Valine [cytosol]
   Genes: SLC15A1 or SLC15A2 Closed in the default model.

3149. Transport of TrpGlyAsp, Extracellular
   H+ [extracellular] + Tryptophanyl-Glycyl-Aspartate [extracellular] → H+ [cytosol] + Tryptophanyl-Glycyl-Aspartate [cytosol]
   Genes: SLC15A1 or SLC15A2 Closed in the default model.

3150. Transport of 1-Gamma-Linolenoyl-Cholesterol, Cholesterol-Ester (18:3, Delta 6, 9, 12)
   1-Gamma-Linolenoyl-Cholesterol, Cholesterol-Ester (18:3, Delta 6, 9, 12) [extracellular] → 1-Gamma-Linolenoyl-Cholesterol, Cholesterol-Ester (18:3, Delta 6, 9, 12) [cytosol] Closed in the default model.

3151. Intracellular Transport of 1-Gamma-Linolenoyl-Cholesterol, Cholesterol-Ester (18:3, Delta 6, 9, 12)
   1-Gamma-Linolenoyl-Cholesterol, Cholesterol-Ester (18:3, Delta 6, 9, 12) [cytosol] → 1-Gamma-Linolenoyl-Cholesterol, Cholesterol-Ester (18:3, Delta 6, 9, 12) [lysosome] Closed in the default model.

3152. Transport of 1-Gamma-Linolenoyl-Cholesterol, Cholesterol-Ester (18:2, Delta 9, 12)
   1-Linoleoyl-Cholesterol, Cholesterol-Ester (18:2, Delta 9, 12) [extracellular] → 1-Linoleoyl-Cholesterol, Cholesterol-Ester (18:2, Delta 9, 12) [cytosol] Closed in the default model.

3153. Intracellular Transport of 1-Linoleoyl-Cholesterol, Cholesterol-Ester (18:2, Delta 9, 12)
   1-Linoleoyl-Cholesterol, Cholesterol-Ester (18:2, Delta 9, 12) [cytosol] → 1-Linoleoyl-Cholesterol, Cholesterol-Ester (18:2, Delta 9, 12) [lysosome] Closed in the default model.

3154. Transport of 1-Vaccenoyl-Cholesterol, Cholesterol-Ester (18:1, Delta 11)
   1-Vaccenoyl-Cholesterol, Cholesterol-Ester (18:1, Delta 11) [extracellular] → 1-Vaccenoyl-Cholesterol, Cholesterol-Ester (18:1, Delta 11) [cytosol] Closed in the default model.

3155. Intracellular Transport of 1-Vaccenoyl-Cholesterol, Cholesterol-Ester (18:1, Delta 11)
   1-Vaccenoyl-Cholesterol, Cholesterol-Ester (18:1, Delta 11) [cytosol] → 1-Vaccenoyl-Cholesterol, Cholesterol-Ester (18:1, Delta 11) [lysosome] Closed in the default model.

3156. Transport of 1-Timnodnoyl-Cholesterol, Cholesterol-Ester (20:5, Delta 5, 8, 11, 14, 17)
   1-Timnodnoyl-Cholesterol, Cholesterol-Ester (20:5, Delta 5,8,11,14,17) [extracellular] → 1-Timnodnoyl-Cholesterol, Cholesterol-Ester (20:5, Delta 5,8,11,14,17) [cytosol] Closed in the default model.

3157. Intracellular Transport of 1-Timnodnoyl-Cholesterol, Cholesterol-Ester (20:5, Delta 5, 8, 11, 14, 17)
   1-Timnodnoyl-Cholesterol, Cholesterol-Ester (20:5, Delta 5,8,11,14,17) [cytosol] → 1-Timnodnoyl-Cholesterol, Cholesterol-Ester (20:5, Delta 5,8,11,14,17) [lysosome] Closed in the default model.

3158. Transport of Cholesteryl Arachidonate, Cholesterol-Ester (20:4, Delta 5, 8, 11, 14)
   Cholesteryl Arachidonate, Cholesterol-Ester (20:4, Delta 5,8,11,14) [extracellular] → Cholesteryl Arachidonate, Cholesterol-Ester (20:4, Delta 5,8,11,14) [cytosol] Closed in the default model.

3159. Intracellular Transport of Cholesteryl Arachidonate, Cholesterol-Ester (20:4, Delta 5, 8, 11, 14)
   Cholesteryl Arachidonate, Cholesterol-Ester (20:4, Delta 5,8,11,14) [cytosol] → Cholesteryl Arachidonate, Cholesterol-Ester (20:4, Delta 5,8,11,14) [lysosome] Closed in the default model.

3160. Transport of Cholesteryl Docosahexanoate, Cholesterol-Ester (22:6, Delta 4, 7, 10, 13, 16, 19)
   Cholesteryl Docosahexanoate, Cholesterol-Ester (22:6, Delta 4,7,10,13,16,19) [extracellular] → Cholesteryl Docosahexanoate, Cholesterol-Ester (22:6, Delta 4,7,10,13,16,19) [cytosol] Closed in the default model.

3161. Intracellular Transport of Cholesteryl Docosahexanoate, Cholesterol-Ester (22:6, Delta 4, 7, 10, 13, 16, 19)
   Cholesteryl Docosahexanoate, Cholesterol-Ester (22:6, Delta 4,7,10,13,16,19) [cytosol] → Cholesteryl Docosahexanoate, Cholesterol-Ester (22:6, Delta 4,7,10,13,16,19) [lysosome] Closed in the default model.

3162. Transport of 3-Hydroxy Butyryl Carnitine
   3-Hydroxy Butyryl Carnitine [extracellular] ⇌ 3-Hydroxy Butyryl Carnitine [cytosol]

3163. Transport of 3-Hydroxydodecanoylcarnitine
   3-Hydroxydodecanoylcarnitine [extracellular] ⇌ 3-Hydroxydodecanoylcarnitine [cytosol]

3164. Transport of 3-Hydroxydecanoylcarnitine
   3-Hydroxydecanoylcarnitine [extracellular] ⇌ 3-Hydroxydecanoylcarnitine [cytosol]

3165. Transport of 3-Hydroxyhexadecenoylcarnitine
   3-Hydroxyhexadecenoylcarnitine [extracellular] ⇌ 3-Hydroxyhexadecenoylcarnitine [cytosol]

3166. Transport of 3-Hydroxyhexadecanoylcarnitine
   3-Hydroxyhexadecanoylcarnitine [extracellular] ⇌ 3-Hydroxyhexadecanoylcarnitine [cytosol]

3167. Transport of 3-Hydroxy-Isovaleryl Carnitine
   3-Hydroxy-Isovaleryl Carnitine [extracellular] ⇌ 3-Hydroxy-Isovaleryl Carnitine [cytosol]

3168. Transport of 3-Hydroxyoctadecadienoylcarnitine
   3-Hydroxyoctadecadienoylcarnitine [extracellular] ⇌ 3-Hydroxyoctadecadienoylcarnitine [cytosol]

3169. Transport of 3-Hydroxyoctadecanoyl Carnitine
   3-Hydroxyoctadecanoyl Carnitine [extracellular] ⇌ 3-Hydroxyoctadecanoyl Carnitine [cytosol]

3170. Transport of 3-Hydroxy-Octadecenoyl Carnitine
   3-Hydroxy-Octadecenoyl Carnitine [extracellular] → 3-Hydroxy-Octadecenoyl Carnitine [cytosol] Closed in the default model.

3171. Transport of 3-Hydroxy-Tetradecanoyl Carnitine
   3-Hydroxy-Tetradecanoyl Carnitine [extracellular] ⇌ 3-Hydroxy-Tetradecanoyl Carnitine [cytosol]

3172. Transport of 3-Hydroxy Tetradecenoyl-7-Carnitine
   3-Hydroxy Tetradecenoyl-7-Carnitine [extracellular] ⇌ 3-Hydroxy Tetradecenoyl-7-Carnitine [cytosol]

3173. Transport of 3-Hydroxy Trans7, 10-Hexadecadienoyl Carnitine
   3-Hydroxy Trans7,10-Hexadecadienoyl Carnitine [extracellular] ⇌ 3-Hydroxy Trans7,10-Hexadecadienoyl Carnitine [cytosol]

3174. Transport of 3-Hydroxy Trans5, 8Tetradecadienoyl Carnitine
   3-Hydroxy Trans5,8Tetradecadienoyl Carnitine [extracellular] ⇌ 3-Hydroxy Trans5,8Tetradecadienoyl Carnitine [cytosol]

3175. Transport of Decenoyl Carnitine
   Decenoyl Carnitine [extracellular] → Decenoyl Carnitine [cytosol] Closed in the default model.

3176. Transport of Decanoyl Carnitine
   Decanoyl Carnitine [extracellular] ⇌ Decanoyl Carnitine [cytosol]

3177. Transport of Sebacoyl Carnitine
   Sebacoyl Carnitine [extracellular] ⇌ Sebacoyl Carnitine [cytosol]

3178. Transport of Dodecanedioyl Carnitine
   Dodecanedioyl Carnitine [extracellular] ⇌ Dodecanedioyl Carnitine [cytosol]

3179. Transport of Hexadecanedioic Acid Mono-L-Carnitine Ester
   Hexadecanedioic Acid Mono-L-Carnitine Ester [extracellular] ⇌ Hexadecanedioic Acid Mono-L-Carnitine Ester [cytosol]

3180. Transport of Malonyl Carnitine
   Malonyl Carnitine [extracellular] → Malonyl Carnitine [cytosol] Closed in the default model.

3181. Transport of Succinyl Carnitine
   Succinyl Carnitine [extracellular] → Succinyl Carnitine [cytosol] Closed in the default model.

3182. Transport of Tiglyl Carnitine
   Tiglyl Carnitine [extracellular] ⇌ Tiglyl Carnitine [cytosol]

3183. Transport of Glutaryl Carnitine
   Glutaryl Carnitine [extracellular] ⇌ Glutaryl Carnitine [cytosol]

3184. Transport of Adipoyl Carnitine
   Adipoyl Carnitine [extracellular] ⇌ Adipoyl Carnitine [cytosol]

3185. Transport of Octenoyl Carnitine
   Octenoyl Carnitine [extracellular] → Octenoyl Carnitine [cytosol] Closed in the default model.

3186. Transport of Octanoyl Carnitine
   L-octanoylcarnitine [extracellular] ⇌ L-octanoylcarnitine [cytosol]

3187. Transport of Suberyl Carnitine
   Suberyl Carnitine [extracellular] ⇌ Suberyl Carnitine [cytosol]

3188. Transport of Lauroyl Carnitine
   Lauroyl Carnitine [extracellular] → Lauroyl Carnitine [cytosol] Closed in the default model.

3189. Transport of Dodecenoyl Carnitine
   Dodecenoyl Carnitine [extracellular] → Dodecenoyl Carnitine [cytosol] Closed in the default model.

3190. Transport of Decadienoyl Carnitine
   Decadienoyl Carnitine [extracellular] → Decadienoyl Carnitine [cytosol] Closed in the default model.

3191. Transport of Isovaleryl Carnitine
   Isovaleryl Carnitine [extracellular] ⇌ Isovaleryl Carnitine [cytosol]

3192. Transport of Tetradecadienoyl Carnitine
   Tetradecadienoyl Carnitine [extracellular] → Tetradecadienoyl Carnitine [cytosol] Closed in the default model.

3193. Transport of Tetradecenoyl Carnitine
   Tetradecenoyl Carnitine [extracellular] → Tetradecenoyl Carnitine [cytosol] Closed in the default model.

3194. Intracellular Transport for Benzoyl-Glycine
   hippurate [mitochondria] ⇌ hippurate [cytosol]

3195. Transport of Hippurate (Benzoylglycine), Extracellular
   hippurate [cytosol] ⇌ hippurate [extracellular]

3196. Transport of Phenylacetylglycine, Mitochondrial
   phenylacetylglycine [mitochondria] → phenylacetylglycine [cytosol]
   MetaNetX MNXR157011 Closed in the default model.

3197. Transport of phenylacetylglycine
   phenylacetylglycine [cytosol] → phenylacetylglycine [extracellular]
   Evidence: PMID 19072164
   MetaNetX MNXR157011 Closed in the default model.

3198. Transport of Hexanoate (N-C6:0), Mitochondrial
   Hexanoate (N-C6:0) [mitochondria] ⇌ Hexanoate (N-C6:0) [cytosol]

3199. Transport of Hexanoate (N-C6:0), Extracellular
   Hexanoate (N-C6:0) [cytosol] → Hexanoate (N-C6:0) [extracellular] Closed in the default model.

3200. Transport of Hexanoate (N-C6:0), Peroxisome
   Hexanoate (N-C6:0) [peroxisome] → Hexanoate (N-C6:0) [cytosol] Closed in the default model.

3201. Intracellular Transport of Pacald
   phenylacetaldehyde [cytosol] → phenylacetaldehyde [mitochondria]
   MetaNetX MNXR102312 Closed in the default model.

3202. Transport of Homocystine
   L-Homocystine [cytosol] ⇌ L-Homocystine [extracellular]

3203. 3-Methoxytyramine Secretion via Secretory Vesicle (ATP Driven)
   3 3-methoxytyramine [cytosol] + 2 ATP [cytosol] + 2 H2O [cytosol] → 2 ADP [cytosol] + 2 H+ [cytosol] + 2 Pi [cytosol] + 3 3-methoxytyramine [extracellular]
   Evidence: PMID 21749716
   MetaNetX MNXR94930

3204. Homocysteine Transport, Extracellular
   homocysteine [extracellular] ⇌ homocysteine [cytosol]
   Evidence: PMID 21749716
   MetaNetX MNXR100580

3205. Proton Diffusion
   H+ [extracellular] → H+ [cytosol]
   Evidence: PMID 21749716
   Rhea 34982, 34979; MetaNetX MNXR100765 Closed in the default model.

3206. Thiamine Monophosphate Transport (Passive - Red Blood Cell)
   thiamin-P [extracellular] → thiamin-P [cytosol]
   Evidence: PMID 21749716
   MetaNetX MNXR104822 Closed in the default model.

3207. Core4 (Mucin O-Glycan) Export
   core 4 [Golgi apparatus] → core 4 [extracellular]
   Evidence: PMID 25901891 Closed in the default model.

3208. Core5 (Mucin O-Glycan) Export
   core 5 [Golgi apparatus] → core 5 [extracellular]
   Evidence: PMID 25901891 Closed in the default model.

3209. Core7 (Mucin O-Glycan) Export
   core 7 [Golgi apparatus] → core 7 [extracellular]
   Evidence: PMID 25901891 Closed in the default model.

3210. Core8 (Mucin O-Glycan) Export
   core 8 [Golgi apparatus] → core 8 [extracellular]
   Evidence: PMID 25901891 Closed in the default model.

3211. Dst_Antigen (Mucin O-Glycan) Export
   disialyl-T antigen [Golgi apparatus] → disialyl-T antigen [extracellular]
   Evidence: PMID 25901891 Closed in the default model.

3212. De-Fuc Form of Pa6 (W/O Peptide Linkage) Transport, Lysosome to Extracellular
   de-Fuc form of PA6 (wo peptide linkage) [extracellular] ⇌ de-Fuc form of PA6 (wo peptide linkage) [cytosol]
   Evidence: PMID 25901891

3213. Stn_Antigen (Mucin O-Glycan) Export
   sialyl-Tn antigen [Golgi apparatus] → sialyl-Tn antigen [extracellular]
   Evidence: PMID 25901891

3214. Transport of F1Alpha, Lysosomal, EC 6.2.1.2
   F1alpha [extracellular] ⇌ F1alpha [lysosome]

3215. Transport of F1Alpha, Golgi Apparatus
   F1alpha [extracellular] → F1alpha [Golgi apparatus] Closed in the default model.

3216. MAR08259
   F1alpha [Golgi apparatus] → F1alpha [lysosome]
   MetaNetX MNXR99085 Closed in the default model.

3217. Transport of gncore  1, Golgi Apparatus
   glcnac-alpha-1,4-core 1 [Golgi apparatus] → glcnac-alpha-1,4-core 1 [cytosol] Closed in the default model.

3218. Extracellular Transport of gncore  1
   glcnac-alpha-1,4-core 1 [cytosol] → glcnac-alpha-1,4-core 1 [extracellular] Closed in the default model.

3219. Transport of 3-(4-Hydroxyphenyl)Lactate, Mitochondrial
   4-hydroxyphenyllactate [cytosol] + H+ [cytosol] → H+ [mitochondria] + 4-hydroxyphenyllactate [mitochondria] Closed in the default model.

3220. Transport of 3-Hydroxy-Isobutyrate, Mitochondrial
   3-hydroxyisobutyrate [mitochondria] → 3-hydroxyisobutyrate [cytosol]

3221. Transport of 3-Hydroxy-2-Methylpropanoate, Diffusion, EC 3.1.1.4
   3-hydroxyisobutyrate [cytosol] ⇌ 3-hydroxyisobutyrate [extracellular]

3222. Transport of 3-Hydroxypropionate, Mitochondrial
   hydracrylate [cytosol] ⇌ hydracrylate [mitochondria]

3223. Transport of N-Acetyl-L-Glutamate, Mitochondrial, EC 6.2.1.2
   N-acetyl-L-glutamate [cytosol] → N-acetyl-L-glutamate [mitochondria] Closed in the default model.

3224. Transport of L-Homoserine, Mitochondrial
   homoserine [mitochondria] → homoserine [cytosol] Closed in the default model.

3225. Transport of Phosphatidyl Glycerol Phosphate, Mitochondrial, EC 6.2.1.2
   PGP-CL pool [mitochondria] → PGP-CL pool [cytosol] Closed in the default model.

3226. Transport of O-Methylhippurate, Extracellular
   O-methylhippurate [cytosol] → O-methylhippurate [extracellular]
   Evidence: PMID 4436409 Closed in the default model.

3227. Transport of Prostaglandin E2, Mitochondrial
   prostaglandin E2 [mitochondria] → prostaglandin E2 [cytosol]
   Rhea 50987, 50984 Closed in the default model.

3228. Transport of 5Alpha-Cholest-7-En-3Beta-Ol, Endoplasmatic Reticulum
   lathosterol [cytosol] ⇌ lathosterol [endoplasmic reticulum]

3229. Transport of Phosphatidylglycerol, Endoplasmatic Reticulum
   PG-CL pool [mitochondria] ⇌ PG-CL pool [cytosol]

3230. Phosphatidylglycerol Transport, EC 3.1.3.18
   PG-CL pool [extracellular] ⇌ PG-CL pool [cytosol]
   Evidence: PMID 2164460, 6290284
   MetaNetX MNXR102544

3231. Phosphatidylglycerol Transport by ABCa3
   ATP [cytosol] + H2O [cytosol] + PG-CL pool [cytosol] → ADP [cytosol] + H+ [cytosol] + Pi [cytosol] + PG-CL pool [extracellular]
   Genes: ABCA3 Closed in the default model.

3232. Transport of Phosphorylase-Limit Dextrin
   glycogenin G4G4 [cytosol] → glycogenin G4G4 [extracellular] Closed in the default model.

3233. Transport of 3Alpha, 7Alpha-Dihydroxy-5Beta-Cholestanate, Active Transport
   3alpha,7alpha-dihydroxy-5beta-cholestanate [cytosol] + ATP [cytosol] + H2O [cytosol] → ADP [cytosol] + H+ [cytosol] + Pi [cytosol] + 3alpha,7alpha-dihydroxy-5beta-cholestanate [extracellular]
   Genes: ABCB11 or ABCC3 or ABCC11
   Evidence: PMID 19498215 Closed in the default model.

3234. Transport of 3Alpha, 7Alpha-Dihydroxy-5Beta-Cholestanate, Sodium Symport
   3alpha,7alpha-dihydroxy-5beta-cholestanate [cytosol] + Na+ [cytosol] ⇌ Na+ [extracellular] + 3alpha,7alpha-dihydroxy-5beta-cholestanate [extracellular]
   Genes: SLC10A1
   Evidence: PMID 19498215

3235. Transport of 3Alpha, 7Alpha, 12Alpha-Trihydroxy-5Beta-Cholestanoate, Active Transport
   3alpha,7alpha,12alpha-trihydroxy-5beta-cholestanate [cytosol] + ATP [cytosol] + H2O [cytosol] → ADP [cytosol] + H+ [cytosol] + Pi [cytosol] + 3alpha,7alpha,12alpha-trihydroxy-5beta-cholestanate [extracellular]
   Genes: ABCB11 or ABCC3 or ABCC11
   Evidence: PMID 19498215 Closed in the default model.

3236. Transport of 3Alpha, 7Alpha, 12Alpha-Trihydroxy-5Beta-Cholestanoate, Sodium Symport
   3alpha,7alpha,12alpha-trihydroxy-5beta-cholestanate [cytosol] + Na+ [cytosol] ⇌ Na+ [extracellular] + 3alpha,7alpha,12alpha-trihydroxy-5beta-cholestanate [extracellular]
   Genes: SLC10A1
   Evidence: PMID 19498215

3237. Transport of 5Beta-Cholestane-3Alpha, 7Alpha, 26-Triol, Active Transport
   5beta-cholestane-3alpha,7alpha,26-triol [cytosol] + ATP [cytosol] + H2O [cytosol] → ADP [cytosol] + H+ [cytosol] + Pi [cytosol] + 5beta-cholestane-3alpha,7alpha,26-triol [extracellular]
   Genes: ABCB11 or ABCC3 or ABCC11
   Evidence: PMID 19498215 Closed in the default model.

3238. Transport of 5Beta-Cholestane-3Alpha, 7Alpha, 26-Triol, Sodium Symport
   5beta-cholestane-3alpha,7alpha,26-triol [cytosol] + Na+ [cytosol] → Na+ [extracellular] + 5beta-cholestane-3alpha,7alpha,26-triol [extracellular]
   Genes: SLC10A1
   Evidence: PMID 19498215 Closed in the default model.

3239. Transport of 7-Ketolithocholate, Active Transport
   ATP [cytosol] + H2O [cytosol] + 7-Ketolithocholate [cytosol] → ADP [cytosol] + H+ [cytosol] + Pi [cytosol] + 7-Ketolithocholate [extracellular]
   Genes: ABCB11 or ABCC3 or ABCC11
   Evidence: PMID 19498215 Closed in the default model.